# Cardiolipin Biosynthesis CL(16:0/23:0/i-24:0/a-25:0) (SMP0208302)

Organism: Homo sapiens
Category: Metabolic

## Description
Cardiolipin (CL) is an important component of the inner mitochondrial membrane where it constitutes about 20% of the total lipid composition. It is essential for the optimal function of numerous enzymes that are involved in mitochondrial energy metabolism (Wikipedia). Cardiolipin biosynthesis occurs mainly in the mitochondria, but there also exists an alternative synthesis route for CDP-diacylglycerol that takes place in the endoplasmic reticulum. This second route may supplement this pathway. All membrane-localized enzymes are coloured dark green in the image. First, dihydroxyacetone phosphate (or glycerone phosphate) from glycolysis is used by the cytosolic enzyme glycerol-3-phosphate dehydrogenase [NAD(+)] to synthesize sn-glycerol 3-phosphate. Second, the mitochondrial outer membrane enzyme glycerol-3-phosphate acyltransferase esterifies an acyl-group to the sn-1 position of sn-glycerol 3-phosphate to form 1-acyl-sn-glycerol 3-phosphate (lysophosphatidic acid or LPA). Third, the enzyme 1-acyl-sn-glycerol-3-phosphate acyltransferase converts LPA into phosphatidic acid (PA or 1,2-diacyl-sn-glycerol 3-phosphate) by esterifying an acyl-group to the sn-2 position of the glycerol backbone. PA is then transferred to the inner mitochondrial membrane to continue cardiolipin synthesis. Fourth, magnesium-dependent phosphatidate cytidylyltransferase catalyzes the conversion of PA into CDP-diacylglycerol. Fifth, CDP-diacylglycerol--glycerol-3-phosphate 3-phosphatidyltransferase synthesizes phosphatidylglycerophosphate (PGP). Sixth, phosphatidylglycerophosphatase and protein-tyrosine phosphatase dephosphorylates PGP to form phosphatidylglycerol (PG). Last, cardiolipin synthase catalyzes the synthesis of cardiolipin by transferring a phosphatidyl group from a second CDP-diacylglycerol to PG. It requires a divalent metal cation cofactor.

## Reactions among these elements
1. Dihydroxyacetone phosphate + NADH => Glycerol 3-phosphate + NAD; catalysed by Glycerol-3-phosphate dehydrogenase [NAD(+)], cytoplasmic (GPD1)

## Proteins
Glycerol-3-phosphate dehydrogenase [NAD(+)], cytoplasmic (GPD1, P21695); 1-Acyl-sn-glycerol-3-phosphate acyltransferase epsilon (AGPAT5, Q9NUQ2); Phosphatidate cytidylyltransferase 2 (CDS2, O95674); CDP-diacylglycerol--glycerol-3-phosphate 3-phosphatidyltransferase, mitochondrial (PGS1, Q32NB8); Phosphatidylglycerophosphatase and protein-tyrosine phosphatase 1 (PTPMT1, Q8WUK0); Cardiolipin synthase (CRLS1, Q9UJA2); Glycerol-3-phosphate acyltransferase

## Genes in the diagram
GPAM

## Metabolites
CDP-DG(i-24:0/a-25:0); Coenzyme A; Cytidine monophosphate; Cytidine triphosphate; Dihydroxyacetone phosphate; Glycerol 3-phosphate; Hydrogen Ion; LysoPA(16:0/0:0); NAD; NADH; PG(16:0/16:0); Phosphate; Pyrophosphate; Water

## References
PMID 16678169, PMID 21173190, PMID 22409430, PMID 16460752, PMID 24549054, PMID 7772607, PMID 14702039, PMID 17974005